Phenylalanine, tyrosine and tryptophan biosynthesis in Chlamydia pneumoniae
Subsystem of 83558.19 (emmamglass/PATHGENN), a genome-scale metabolic model of Chlamydia pneumoniae. It holds 10 reactions and 8 genes.
The model file names no subsystems; reactions are grouped by the subsystem or pathway that their identifiers have in BiGG, VMH, KEGG or MetaCyc, so a group may be only a fragment of its pathway.
Identifiers like pap:PSPA7_1651 are KEGG genes, often of other species, which seem to stand in for this genome's matching genes.

- Pretyrosine + H+ → L-Phenylalanine + H2O + CO2 in the cytosol. L-Arogenate hydro-lyase (decarboxylating) (EC 4.2.1.51, 4.2.1.91), encoded by pap:PSPA7_1651.
- Prephenate + H+ → Phenylpyruvate + H2O + CO2 in the cytosol. Prephenate Dehydratase (EC 4.2.1.51, 4.2.1.91), encoded by pap:PSPA7_1651.
- Shikimate + ATP ⇌ ADP + H+ + 3-phosphoshikimate in the cytosol. ATP:shikimate 3-phosphotransferase (EC 2.7.1.71), encoded by cpn:CPn1038.
- 3-phosphoshikimate + Phosphoenolpyruvate → 5-O--1-Carboxyvinyl-3-phosphoshikimate + Phosphate in the cytosol. 3-Phosphoshikimate 1-Carboxyvinyltransferase (EC 2.5.1.19), encoded by cpn:CPn1039.
- 5-O--1-Carboxyvinyl-3-phosphoshikimate → Chorismate + Phosphate in the cytosol. Chorismate Synthase (EC 4.2.3.5), encoded by cpn:CPn1037.
- Anthranilate + PRPP → N-5-phosphoribosyl-anthranilate + PPi + H+ in the cytosol. ANPRT (EC 2.4.2.18), encoded by daa:AKL17_1428.
- H2O + Phosphoenolpyruvate + D-Erythrose4-phosphate → Phosphate + DAHP in the cytosol. Dahpsyn-Rxn.N (EC 2.5.1.54, 4.1.2.15), encoded by cpn:CPn0484.
- DAHP → 5-Dehydroquinate + Phosphate in the cytosol. 3-Dehydroquinate-Synthase-Rxn.D (EC 4.2.3.4), encoded by cpt:CpB1076.
- 5-Dehydroquinate ⇌ 3-Dehydroshikimate + H2O in the cytosol. 3-DEHYDROQUINATE-DEHYDRATASE-RXN (EC 4.2.1.10), encoded by cpn:CPn1035.
- NADP + Shikimate ⇌ NADPH + H+ + 3-Dehydroshikimate in the cytosol. Shikimate 5-Dehydrogenase (EC 1.1.1.25, 1.1.1.282), encoded by cpn:CPn1035.

Genes: pap:PSPA7_1651, cpn:CPn1039, cpn:CPn1038, daa:AKL17_1428, cpt:CpB1076, cpn:CPn0484, cpn:CPn1037, cpn:CPn1035